# Homologous recombination - Streptococcus pyogenes STAB901 (serotype M44)
KEGG pathway spyo03440
Organism: Streptococcus pyogenes STAB901 (serotype M44) (Prokaryotes > Bacteria > Bacilli > Streptococcus)
The steps and any description are KEGG's general ones. This genome's genes are matched to them by orthology.
Class: Genetic Information Processing > Replication and repair

[Genes]
STAB901_00765: single-stranded DNA-binding protein [K03111]
STAB901_07525: single-stranded DNA-binding protein [K03111]
STAB901_00255: DNA repair protein RecO [K03584]
STAB901_06060: recombinase RecR [K06187]
STAB901_08770: recombinase RecA [K03553]
STAB901_01070: DNA polymerase I [K02335; EC 2.7.7.7]
STAB901_08785: Holliday junction DNA helicase RuvA [K03550]
STAB901_00355: Holliday junction DNA helicase RuvB [K03551; EC 5.6.2.4]
STAB901_08140: DNA polymerase III PolC [K03763; EC 2.7.7.7]
STAB901_00010: DNA polymerase III subunit beta [K02338; EC 2.7.7.7]
STAB901_05820: DNA polymerase III subunit gamma/tau [K02343; EC 2.7.7.7]
STAB901_07660: DNA polymerase III subunit epsilon [K02342; EC 2.7.7.7]
